Tetrahydrobiopterin metabolism in Edwardsiella tarda NBRC 105688
Subsystem of AGORA2 Edwardsiella tarda NBRC 105688, a genome-scale metabolic model of Edwardsiella tarda NBRC 105688, version 2.01. It holds 3 reactions and 4 genes.

1. 6, 7-Dihydropteridine Reductase, EC 1.5.1.34
   6,7-dihydrobiopterin + H+ + NADH -> NAD+ + 5,6,7,8-tetrahydrobiopterin  (cytosol)
   Genes: ET1_RS13380

2. GTP Cyclohydrolase I, EC 3.5.4.16
   GTP + H2O -> 7,8-dihydroneopterin 3-triphosphate(4-) + Formate + H+  (cytosol)
   Genes: ET1_RS00060 or (adeD [WP_005291163.1] or ET1_RS09825)

3. NADPH:6, 7-Dihydropteridine Oxidoreductase Ec:1.5.1.34
   6,7-dihydrobiopterin + H+ + NADPH -> NADP+ + 5,6,7,8-tetrahydrobiopterin  (cytosol)
   Genes: ET1_RS13380

Genes: ET1_RS13380, ET1_RS00060, adeD, ET1_RS09825